SRR9222209.asm1 (Gibbons-Lab/2021_microbiome_course_data): Glycine and Serine Metabolism
Organism: an organism or community that the file does not name
11 reactions and 21 genes.
The model file names no subsystems; reactions are grouped by the subsystem or pathway that their identifiers have in BiGG, VMH, KEGG or MetaCyc, so a group may be only a fragment of its pathway.

- (S)-2-Hydroxyglutarate + NAD+ ⇌ 2-Oxoglutarate + H+ + NADH in the cytosol. (S)-alpha-hydroxyglutarate dehydrogenase (EC 1.1.1.272, 1.1.1.399), no gene assigned.
- ATP + (R)-Glycerate → D-Glycerate 2-phosphate + ADP + H+ in the cytosol. Glycerate kinase (EC 2.7.1.165, 2.7.1.31), encoded by k141_87_135.
- L-Aspartate 4-semialdehyde + H+ + NADH → L-Homoserine + NAD+ in the cytosol. Homoserine dehydrogenase  NADH   irreversible (EC 1.1.1.3), encoded by k141_44_33.
- 3-Phospho-D-glycerate + NAD+ → 3-Phosphohydroxypyruvate + H+ + NADH in the cytosol. Phosphoglycerate dehydrogenase (EC 1.1.1.95), encoded by k141_26_73 or k141_5_4 or k141_80_4 or k141_81_44 or k141_83_4 or k141_92_105 or (k141_5_4 and k141_83_4).
- 3-Phosphohydroxypyruvate + L-Glutamate → 2-Oxoglutarate + O-Phospho-L-serine in the cytosol. Phosphoserine transaminase (EC 2.6.1.52), encoded by k141_81_43.
- H2O + O-Phospho-L-serine → Phosphate + L-Serine in the cytosol. Phosphoserine phosphatase (L-serine) (EC 3.1.3.3), encoded by k141_119_21 or k141_28_36.
- L-Serine + 5,6,7,8-Tetrahydrofolate ⇌ Glycine + H2O + 5,10-Methylenetetrahydrofolate in the cytosol. Glycine hydroxymethyltransferase, reversible (EC 2.1.2.1), encoded by k141_127_22.
- L-Serine → Ammonium + Pyruvate in the cytosol. L-serine deaminase (EC 4.3.1.15, 4.3.1.17, 4.3.1.19), encoded by k141_131_170 or k141_131_70 or (k141_131_170 and k141_131_171).
- H2O + O2 + Sarcosine → Formaldehyde + Glycine + Hydrogen peroxide in the cytosol. Sarcosine oxidase (EC 1.5.3.1), encoded by k141_93_6.
- D-Serine → Ammonium + Pyruvate in the cytosol. D-serine deaminase (EC 4.3.1.18), encoded by k141_131_170.
- NAD+ + L-Threonine → L-2-Amino-3-oxobutanoate + H+ + NADH in the cytosol. L-threonine dehydrogenase (EC 1.1.1.103), encoded by k141_116_1 or k141_119_69 or k141_131_180 or k141_50_50 or k141_87_96.